Organism: Saccharomyces cerevisiae
Category: Metabolic

Summary:
The biosynthesis of cardiolipin (CL) begins in the endoplasmic reticulum. Glycerone phosphate interacts with an NADPH resulting in the release of NADP and glycerol 3-phosphate. Glycerol 3-phosphate reacts with glycerol-3-phosphate O-acyltransferase resulting in the release of 1-acyl-sn-glycerol 3-phosphate (lysophosphatidic acid or LysoPA). The resulting compound reacts with an acyl-CoA via lysophosphatidate acyltransferase, resulting in the release of a phosphatidic acid (PA or 1,2-diacyl-sn-glycerol 3-phosphate). Phosphatidic acid is transported to the mitochondrial outer membrane. Once in, it gets transported into the mitochondrial inner membrane. The phosphatidic acid reacts with cytidine triphosphate through a phosphatidate cytidyltransferase resulting in the release of a CDP-diacylglycerol (CDP-DG). The resulting compound reacts with a glycerol 3-phosphate through a CDP-diacylglycerol-glycerol-3-phosphate 3-phosphatidyltransferase resulting in the release of cytidine monophosphate and phosphatidylglycerophosphate (PGP). PGP reacts with phosphatidylglycerophosphatase GEP4 resulting in the release of phosphatidylglycerol (PG). PG reacts with a CDP-DG through a cardiolipin synthase resulting in the release of CL and cytidine monophosphate. Cardiolipin remodelling begins with the removal of an acyl chain to form 1-monolysocardiolipin (1-MLCL) via the lipase Cld1p. This is followed by the enzyme Taz1p transferring an acyl chain from a phospholipid (e.g. phosphatidylcholine) to reform cardiolipin.

Proteins:
Glycerol-3-phosphate O-acyltransferase 2 (GPT2, P36148); Glycerol-3-phosphate O-acyltransferase 1 (SCT1, P32784); acyl-CoA:lyso-phospholipid acyltransferase (ALE1, Q08548); Probable 1-acyl-sn-glycerol-3-phosphate acyltransferase (SLC1, P33333); Lipase 4 (TGL4, P36165); Lysophosphatidic acid:oleoyl-CoA acyltransferase 1 (LOA1, Q06508); Lipase 5 (TGL5, Q12043); CDP-diacylglycerol--glycerol-3-phosphate 3-phosphatidyltransferase (PGS1, P25578); Phosphatidate cytidylyltransferase, mitochondrial (TAM41, P53230); Phosphatidylglycerophosphatase GEP4, mitochondrial (GEP4, P38812); Protein UPS1, mitochondrial (UPS1, Q05776); Mitochondrial distribution and morphology protein 34 (MDM34, P53083); Phosphatidate cytidylyltransferase (CDS1, P38221); Mitochondrial distribution and morphology protein 35 (MDM35, O60200); Maintenance of mitochondrial morphology protein 1 (MMM1, P41800); Mitochondrial distribution and morphology protein 10 (MDM10, P18409); Mitochondrial distribution and morphology protein 12 (MDM12, Q92328); Cardiolipin synthase (CMP-forming) (CRD1, Q07560); lipase Cldp1 (CENPK1137D_3078, N1P9W4); transacylase Taz1p (CENPK1137D_1833, N1NWI7)

Metabolites:
(2E)-Hexadecenoyl-CoA; 1-MLCL(0:0/16:0/16:0/16:0); 1-palmitoylglycerol 3-phosphate; 2-MLCL(16:0/16:0/16:0/0:0); CDP-DG(15:0/15:1(11Z)); CDP-DG(20:0/20:1(11Z)); CL(15:0/15:1(11Z)/20:0/20:1(11Z)); Coenzyme A; Cytidine monophosphate; Cytidine triphosphate; Glycerol 3-phosphate; Glycerone phosphate; Hydrogen Ion; NADP; NADPH; PA(15:0/15:1(11Z)); PG(15:0/15:1(11Z)); PGP(15:0/15:1(11Z)); Palmityl-CoA; Phosphate; Pyrophosphate; Water

Reactions:
1. Hydrogen Ion + Glycerone phosphate + NADPH => NADP + Glycerol 3-phosphate
2. (2E)-Hexadecenoyl-CoA + Glycerol 3-phosphate => Coenzyme A + 1-palmitoylglycerol 3-phosphate; enzyme: Glycerol-3-phosphate O-acyltransferase (GPT2, SCT1)
3. Palmityl-CoA + 1-palmitoylglycerol 3-phosphate => Coenzyme A + PA(15:0/15:1(11Z)); enzyme: oleoyl-CoA: lysophosphatidate acyltransferase (LOA1, ALE1, TGL4, SLC1, TGL5)
4. Transport: PA(15:0/15:1(11Z)) [Mitochondrial Outer Membrane] => PA(15:0/15:1(11Z)) [Inner Membrane]; transporter: Ups1/Mdm35p heterodimer (UPS1, MDM35)
5. Transport: PA(15:0/15:1(11Z)) [Endoplasmic Reticulum] => PA(15:0/15:1(11Z)) [Mitochondrial Outer Membrane]; transporter: ERMES COMPLEX (MMM1, MDM12, MDM10, MDM34)
6. PA(15:0/15:1(11Z)) + Cytidine triphosphate + Hydrogen Ion => CDP-DG(15:0/15:1(11Z)) + Pyrophosphate; enzyme: Phosphatidate cytidylyltransferase (CDS1, TAM41); EC 2.7.7.41
7. CDP-DG(15:0/15:1(11Z)) + Glycerol 3-phosphate => Cytidine monophosphate + Hydrogen Ion + PGP(15:0/15:1(11Z)); enzyme: CDP-diacylglycerol--glycerol-3-phosphate 3-phosphatidyltransferase (PGS1); EC 2.7.8.5
8. Water + PGP(15:0/15:1(11Z)) => PG(15:0/15:1(11Z)) + Phosphate; enzyme: Phosphatidylglycerophosphatase GEP4, mitochondrial (GEP4); EC 3.1.3.27
9. PG(15:0/15:1(11Z)) + CDP-DG(20:0/20:1(11Z)) => Cytidine monophosphate + Hydrogen Ion + CL(15:0/15:1(11Z)/20:0/20:1(11Z)); enzyme: Cardiolipin synthase (CMP-forming) (CRD1); EC 2.7.8.41
10. CL(15:0/15:1(11Z)/20:0/20:1(11Z)) => CL(15:0/15:1(11Z)/20:0/20:1(11Z)) (the change is not specified)
11. CL(15:0/15:1(11Z)/20:0/20:1(11Z)) => 1-MLCL(0:0/16:0/16:0/16:0); enzyme: lipase Cldp1 (CENPK1137D_3078)
12. 1-MLCL(0:0/16:0/16:0/16:0) => 2-MLCL(16:0/16:0/16:0/0:0)
13. 2-MLCL(16:0/16:0/16:0/0:0) => 2-MLCL(16:0/16:0/16:0/0:0) (the change is not specified)
14. 2-MLCL(16:0/16:0/16:0/0:0) => CL(15:0/15:1(11Z)/20:0/20:1(11Z)); enzyme: transacylase Taz1p (CENPK1137D_1833)

Pathway: Cardiolipin Biosynthesis CL(15:0/15:1(11Z)/20:0/20:1(11Z)) (SMP0010740, PW011598)